Arginine biosynthesis - Listeria ivanovii subsp. londoniensis WSLC 30151
KEGG pathway lio00220
Organism: Listeria ivanovii subsp. londoniensis WSLC 30151 (Prokaryotes > Bacteria > Bacilli > Listeria)
The steps and any description are KEGG's general ones. This genome's genes are matched to them by orthology.
Class: Metabolism > Amino acid metabolism

Ornithine biosynthesis, glutamate => ornithine (module M00028, complete in this genome):
(1) L-Glutamate => N-Acetyl-L-glutamate. Acetyl-CoA + L-Glutamate <=> CoA + N-Acetyl-L-glutamate (R00259, EC 2.3.1.1). Catalysed by glutamate N-acetyltransferase / amino-acid N-acetyltransferase: JL53_08795.
(2) N-Acetyl-L-glutamate => N-Acetyl-L-glutamate 5-phosphate. ATP + N-Acetyl-L-glutamate <=> ADP + N-Acetyl-L-glutamate 5-phosphate (R02649, EC 2.7.2.8). Catalysed by acetylglutamate kinase: JL53_08790.
(3) N-Acetyl-L-glutamate 5-phosphate => N-Acetyl-L-glutamate 5-semialdehyde. N-Acetyl-L-glutamate 5-semialdehyde + Orthophosphate + NADP+ <=> N-Acetyl-L-glutamate 5-phosphate + NADPH + H+ (R03443, EC 1.2.1.38). Catalysed by N-acetyl-gamma-glutamyl-phosphate reductase: JL53_08800.
(4) N-Acetyl-L-glutamate 5-semialdehyde => N-Acetylornithine. N-Acetylornithine + 2-Oxoglutarate <=> N-Acetyl-L-glutamate 5-semialdehyde + L-Glutamate (R02283, EC 2.6.1.11). Catalysed by acetylornithine/N-succinyldiaminopimelate aminotransferase: argD (JL53_08785).
(5) N-Acetylornithine <=> L-Ornithine. N-Acetylornithine + L-Glutamate <=> L-Ornithine + N-Acetyl-L-glutamate (R02282, EC 2.3.1.35). Catalysed by glutamate N-acetyltransferase / amino-acid N-acetyltransferase: JL53_08795.

Arginine biosynthesis, ornithine => arginine (module M00844, complete in this genome):
(1) Carbamoyl phosphate + L-Ornithine => L-Citrulline. Carbamoyl phosphate + L-Ornithine <=> Orthophosphate + L-Citrulline (R01398, EC 2.1.3.3). Catalysed by ornithine carbamoyltransferase: JL53_08780.
(2) L-Citrulline + L-Aspartate => N-(L-Arginino)succinate. ATP + L-Citrulline + L-Aspartate <=> AMP + Diphosphate + N-(L-Arginino)succinate (R01954, EC 6.3.4.5). Catalysed by argininosuccinate synthase: JL53_11600.
(3) N-(L-Arginino)succinate => L-Arginine + Fumarate. N-(L-Arginino)succinate <=> Fumarate + L-Arginine (R01086, EC 4.3.2.1). Catalysed by argininosuccinate lyase: JL53_11605.

Further reactions:
  Ammonia => L-Glutamine. ATP + L-Glutamate + Ammonia <=> ADP + Orthophosphate + L-Glutamine (R00253, EC 6.3.1.2). Catalysed by glutamine synthetase: JL53_07275.
  Ammonia <=> Carbamoyl phosphate. ATP + Ammonia + HCO3- <=> ADP + Carbamoyl phosphate + H2O (R00150, EC 2.7.2.2). Catalysed by carbamate kinase: JL53_00375.
  L-Glutamate <=> Ammonia. L-Glutamate + NADP+ + H2O <=> 2-Oxoglutarate + Ammonia + NADPH + H+ (R00248, EC 1.4.1.4). Catalysed by glutamate dehydrogenase (NADP+): JL53_03055.
  L-Arginine <=> L-Citrulline. L-Arginine + H2O <=> L-Citrulline + Ammonia (R00552, EC 3.5.3.6). Catalysed by arginine deiminase: JL53_00395.
  L-Glutamine => Ammonia. L-Glutamine + H2O <=> L-Glutamate + Ammonia (R00256, EC 3.5.1.2). Catalysed by phosphoribosylformylglycinamidine synthase subunit PurQ / glutaminase: JL53_09865.
  2-Oxoglutarate => L-Glutamate. L-Aspartate + 2-Oxoglutarate <=> Oxaloacetate + L-Glutamate (R00355, EC 2.6.1.1). Catalysed by aspartate aminotransferase: JL53_10575.

Modules complete in this genome:
  Ornithine biosynthesis, glutamate => ornithine (M00028)
  Arginine biosynthesis, ornithine => arginine (M00844)
